C_ramosum (behzadk/ParaGEM): Galactose metabolism
Organism: an organism or community that the file does not name
6 reactions and 4 genes.
The model file names no subsystems; reactions are grouped by the subsystem or pathway that their identifiers have in BiGG, VMH, KEGG or MetaCyc, so a group may be only a fragment of its pathway.

reaction | equation | compartment | EC | gene rule | PMID
6-phospho-beta-galactosidase | H2O + Lactose-6-phosphate -> D-Glucose + D-Galactose 6-phosphate | cytosol | - | EDS17137_1 | -
Galactose-6-phosphate isomerase | D-Galactose 6-phosphate <-> D-Tagatose 6-phosphate | cytosol | - | - | -
Galactose 1 phosphate uridylyltransferase | Alpha-D-Galactose 1-phosphate + H+ + UTP <-> Diphosphate + UDPgalactose | cytosol | 2.7.7.64 | EDS19972_1 | -
Raffinose galactohydrolase | H2O + Raffinose -> D-Galactose + Sucrose | cytosol | 3.2.1.22 | EDS19955_1 | -
Beta-glucuronidase (tryptophanyl) | H2O + Tryptophanyl-beta-D-glucuronide -> D-Glucuronate + H+ + L-Tryptophan | cytosol | - | EDS18745_1 | -
Glucuronosyltransferase (tryptophanyl) | L-Tryptophan + UDP-D-glucuronate <-> UDP + Tryptophanyl-beta-D-glucuronide | cytosol | - | - | -